One subsystem of MD3 (SystemsBioinformatics/pub-data), a genome-scale metabolic model of an organism or community that the file does not name: 4 reactions and 1 gene.

1. Pyridoxine 5'-phosphate oxidase, EC 1.4.3.5
   O2 + Pyridoxine 5'-phosphate <-> Hydrogen peroxide + Pyridoxal 5'-phosphate  (cytosol)
   Genes: BP3251
   KEGG R00278; MetaNetX MNXR102438

2. Pyridoxamine 5'-phosphate oxidase, EC 1.4.3.5
   H2O + O2 + Pyridoxamine 5'-phosphate -> Hydrogen peroxide + Ammonium + Pyridoxal 5'-phosphate  (cytosol)
   Genes: BP3251
   KEGG R00277; MetaNetX MNXR103355

3. Pyridoxine oxidase, EC 1.1.3.12, 1.4.3.5
   O2 + Pyridoxine <-> Hydrogen peroxide + Pyridoxal  (cytosol)
   Genes: BP3251
   KEGG R01711; MetaNetX MNXR103363

4. Pyridoxal oxidase, EC 1.4.3.5
   2 H2O + Ammonium + 0.5 O2 + Pyridoxal <-> 2 Hydrogen peroxide + Pyridoxamine  (cytosol)
   Genes: BP3251
   MetaNetX MNXR103365

Subsystem: Vitamin B6 metabolism